One subsystem of AGORA2 Streptococcus pneumoniae SPN072838, a genome-scale metabolic model of Streptococcus pneumoniae SPN072838, version 2.01: 11 reactions and 9 genes.

- ATP + NAD+ → ADP + H+ + NADP+ in the cytosol. NAD Kinase (EC 2.7.1.23), encoded by SPN072838_RS08295.
- dTTP + NAD+ → dTDP + H+ + NADP+ in the cytosol. NAD kinase (dTTP) (EC 2.7.1.23), encoded by SPN072838_RS08295.
- 2 H+ + 5-Phospho-alpha-D-ribose 1-diphosphate + quinolinate(2-) → CO2 + Nicotinate D-ribonucleotide + Diphosphate in the cytosol. Nicotinate-Nucleotide Diphosphorylase (Carboxylating) (EC 2.4.2.19), encoded by 869305.3.76.peg.
- ATP + H+ + Nicotinate D-ribonucleotide → Deamino-NAD+ + Diphosphate in the cytosol. Nicotinate-Nucleotide Adenylyltransferase (EC 2.7.7.1, 2.7.7.18), encoded by 869305.3.705_4.peg.
- ATP + Deamino-NAD+ + Ammonium → AMP + H+ + NAD+ + Diphosphate in the cytosol. NAD synthase (nh3) (EC 6.3.1.5, 6.3.5.1), encoded by 869305.3.1311.peg.
- 5,6-Dimethylbenzimidazole + Nicotinate D-ribonucleotide → N1-(5-Phospho-alpha-D-ribosyl)-5,6-dimethylbenzimidazole + H+ + Nicotinate in the cytosol. Nicotinate-nucleotide dimethylbenzimidazole phosphoribosyltransferase (EC 2.4.2.21), no gene assigned.
- H+ + Nicotinate + 5-Phospho-alpha-D-ribose 1-diphosphate → Nicotinate D-ribonucleotide + Diphosphate in the cytosol. NAPRTase (EC 2.4.2.11), encoded by SPN072838_RS06880.
- H+ + Nicotinate + alpha-D-Ribose 1-phosphate ⇌ Nicotinate D-ribonucleoside + phosphate in the cytosol. nucleotide phosphatase (EC 2.4.2.1), encoded by SPN072838_RS09665 or SPN072838_RS09640.
- Hydrogen peroxide + H+ + NADH → 2 H2O + NAD+ in the cytosol. NADH peroxidase, encoded by SPN072838_RS06650.
- phosphate + N-Ribosylnicotinamide ⇌ H+ + Nicotinamide + alpha-D-Ribose 1-phosphate in the cytosol. Purine-Nucleoside Phosphorylase (EC 2.4.2.-, 2.4.2.1), encoded by (SPN072838_RS09665 or SPN072838_RS09640) or SPN072838_RS09665.
- H2O + Nicotinamide → Nicotinate + Ammonium in the cytosol. nicotinamidase (EC 3.5.1.19), encoded by SPN072838_RS06105.

Genes: SPN072838_RS08295, 869305.3.1311.peg, SPN072838_RS06880, SPN072838_RS06105, 869305.3.705_4.peg, 869305.3.76.peg, SPN072838_RS09665, SPN072838_RS09640, SPN072838_RS06650

Subsystem: NAD metabolism